# De Novo Triacylglycerol Biosynthesis TG(18:1(11Z)/18:3(9Z,12Z,15Z)/22:6(4Z,7Z,10Z,13Z,16Z,19Z)) (SMP0074951, PW075967)

Organism: Bos taurus
Category: Metabolic

## Description
A triglyceride (TG, triacylglycerol, TAG, or triacylglyceride) is an ester derived from glycerol and three fatty acids. Triglycerides are the main constituents of body fat in humans and other animals, as well as vegetable fat. They are also present in the blood to enable the bidirectional transference of adipose fat and blood glucose from the liver, and are a major component of human skin oils (Wikipedia). De novo biosynthesis of triglycerides is also known as the phosphatidic acid pathway, and it is mainly associated with the liver and adipose tissue. All membrane-localized enzymes are coloured dark green in the image. First, dihydroxyacetone phosphate (or glycerone phosphate) from glycolysis is used by the cytosolic enzyme glycerol-3-phosphate dehydrogenase [NAD(+)] to synthesize sn-glycerol 3-phosphate. Second, the mitochondrial outer membrane enzyme glycerol-3-phosphate acyltransferase esterifies an acyl-group to the sn-1 position of sn-glycerol 3-phosphate to form 1-acyl-sn-glycerol 3-phosphate (lysophosphatidic acid or LPA). The next three steps are localized to the endoplasmic reticulum membrane. The enzyme 1-acyl-sn-glycerol-3-phosphate acyltransferase converts LPA into phosphatidic acid (1,2-diacyl-sn-glycerol 3-phosphate) by esterifying an acyl-group to the sn-2 position of the glycerol backbone. Next, magnesium-dependent phosphatidate phosphatase catalyzes the conversion of phosphatidic acid into diacylglycerol. Last, the enzyme diacylglycerol O-acyltransferase synthesizes triacylglycerol from diacylglycerol and a fatty acyl-CoA.

## Reactions and transport
1. NADH + Dihydroxyacetone phosphate + Hydrogen Ion => NAD + Glycerol 3-phosphate; catalysed by Glycerol-3-phosphate dehydrogenase [NAD(+)], cytoplasmic (GPD1)
2. Glycerol 3-phosphate + cis-Vaccenoyl-CoA => Coenzyme A + LPA(18:1(11Z)/0:0); catalysed by Dihydroxyacetone phosphate acyltransferase (GNPAT)
3. Transport: LPA(18:1(11Z)/0:0) [Mitochondrial Outer Membrane] => LPA(18:1(11Z)/0:0) [Endoplasmic Reticulum Membrane]
4. alpha-Linolenoyl-CoA + LPA(18:1(11Z)/0:0) => Coenzyme A + PA(18:1(11Z)/18:3(9Z,12Z,15Z)); catalysed by 1-acyl-sn-glycerol-3-phosphate acyltransferase alpha (AGPAT1)
5. Water + PA(18:1(11Z)/18:3(9Z,12Z,15Z)) => DG(18:1(11Z)/18:3(9Z,12Z,15Z)/0:0) + Phosphate; catalysed by Lipin 1 (LPIN1)
6. Docosahexaenoyl-CoA + DG(18:1(11Z)/18:3(9Z,12Z,15Z)/0:0) => Coenzyme A + TG(18:1(11Z)/18:3(9Z,12Z,15Z)/22:6(4Z,7Z,10Z,13Z,16Z,19Z)); catalysed by Diacylglycerol O-acyltransferase 1 (DGAT1)

## Linked pathways
Glycolysis via Dihydroxyacetone phosphate

## Proteins
Glycerol-3-phosphate dehydrogenase [NAD(+)], cytoplasmic (GPD1, Q5EA88); Dihydroxyacetone phosphate acyltransferase (GNPAT, A4IF87); Lipin 1 (LPIN1, E1BPE8); Diacylglycerol O-acyltransferase 1 (DGAT1, Q8MK44); 1-acyl-sn-glycerol-3-phosphate acyltransferase alpha (AGPAT1, Q95JH2)

## Metabolites
Coenzyme A; DG(18:1(11Z)/18:3(9Z,12Z,15Z)/0:0); Dihydroxyacetone phosphate; Docosahexaenoyl-CoA; Glycerol 3-phosphate; Hydrogen Ion; LPA(18:1(11Z)/0:0); NAD; NADH; PA(18:1(11Z)/18:3(9Z,12Z,15Z)); Phosphate; TG(18:1(11Z)/18:3(9Z,12Z,15Z)/22:6(4Z,7Z,10Z,13Z,16Z,19Z)); Water; alpha-Linolenoyl-CoA; cis-Vaccenoyl-CoA